AGORA2 Streptococcus agalactiae GB00864: Glycolysis/gluconeogenesis
Organism: Streptococcus agalactiae GB00864
32 reactions and 46 genes.

1. 6-phospho-beta-glucosidase (6PHBG), EC 3.2.1.86
   H2O + Salicin 6-phosphate → 2-(Hydroxymethyl)phenol + D-Glucose 6-phosphate  (cytosol)
   Genes: SAG0340_RS115980 or SAG0340_RS111240 or WP_000989485.1 or WP_000215675.1
   MetaNetX MNXR68225

2. alpha-D-Glucose 6-phosphate ketol-isomerase (G6PI), EC 5.3.1.9
   D-Glucose 6-phosphate ⇌ beta-D-glucose 6-phosphate  (cytosol)
   Genes: QOR44_RS02235 [WP_000148892.1] or SAG0340_RS113045
   MetaNetX MNXR69084

3. beta-D-Glucose 6-phosphate ketol-isomerase (G6PI3), EC 5.3.1.9
   beta-D-glucose 6-phosphate ⇌ D-Fructose 6-phosphate  (cytosol)
   Genes: SAG0340_RS113045 or QOR44_RS02235 [WP_000148892.1]
   MetaNetX MNXR82946

4. Phosphofructokinase (PFK), EC 2.7.1.11
   ATP + D-Fructose 6-phosphate → ADP + D-Fructose 1,6-bisphosphate + H+  (cytosol)
   Genes: 1154931.3.1150_22.peg
   MetaNetX MNXR102507

5. Fructose-Bisphosphate Aldolase (FBA), EC 4.1.2.13
   D-Fructose 1,6-bisphosphate ⇌ Dihydroxyacetone phosphate + Glyceraldehyde 3-phosphate  (cytosol)
   Genes: 1154931.3.1248_5.peg
   Rhea 14732; KEGG R01068; MetaNetX MNXR99459

6. Triose-Phosphate Isomerase (TPI), EC 5.3.1.1
   Dihydroxyacetone phosphate ⇌ Glyceraldehyde 3-phosphate  (cytosol)
   Genes: 1154931.3.712_45.peg
   KEGG R01015; MetaNetX MNXR104918

7. glyceraldehyde-3-phosphate dehydrogenase (NADP+) irreversible (D_GLY3PRi)
   Glyceraldehyde 3-phosphate + H2O + NADP+ → 3-Phospho-D-glycerate + 2 H+ + NADPH  (cytosol)
   Genes: SAG0340_RS115840

8. Phosphoglycerate Kinase (PGK), EC 2.7.2.3
   3-Phospho-D-glycerate + ATP ⇌ 3-Phospho-D-glyceroyl phosphate + ADP  (cytosol)
   Genes: 1154931.3.592_30.peg
   Rhea 14804; KEGG R01512; MetaNetX MNXR102538

9. Glyceraldehyde-3-Phosphate Dehydrogenase (GAPD), EC 1.2.1.12, 1.2.1.59
   Glyceraldehyde 3-phosphate + NAD+ + phosphate ⇌ 3-Phospho-D-glyceroyl phosphate + H+ + NADH  (cytosol)
   Rhea 10303; KEGG R01061; MetaNetX MNXR100040

10. D-Glyceraldehyde-3-phosphate:NADP+ oxidoreductase(phosphorylating) (GAPD_NADP), EC 1.2.1.13, 1.2.1.59
   Glyceraldehyde 3-phosphate + NADP+ + phosphate ⇌ 3-Phospho-D-glyceroyl phosphate + H+ + NADPH  (cytosol)
   Genes: 1154931.3.1034_12.peg
   MetaNetX MNXR50925

11. Phosphoglycerate Mutase (PGM), EC 5.4.2.1, 5.4.2.11, 5.4.2.12
   D-Glycerate 2-phosphate ⇌ 3-Phospho-D-glycerate  (cytosol)
   Genes: 1154931.3.713_33.peg
   Rhea 15904; KEGG R01518; MetaNetX MNXR102547

12. Fructose-Bisphosphatase (FBP), EC 3.1.3.11
   D-Fructose 1,6-bisphosphate + H2O → D-Fructose 6-phosphate + phosphate  (cytosol)
   Genes: 1154931.3.1452_9.peg
   MetaNetX MNXR99465

13. Glucose-6-Phosphate Isomerase (PGI), EC 5.3.1.9
   D-Glucose 6-phosphate ⇌ D-Fructose 6-phosphate  (cytosol)
   Genes: 1154931.3.1579_27.peg
   MetaNetX MNXR102535

14. Phosphoglucomutase (PGMT), EC 5.4.2.2, 5.4.2.5, 5.4.2.8
   D-Glucose 1-phosphate ⇌ D-Glucose 6-phosphate  (cytosol)
   Genes: WP_000222544.1 or SAG0340_RS111410 or WP_001106852.1
   KEGG R08639; MetaNetX MNXR102548

15. Salicin 6 phosphate glucohydrolase (6PHBG2), EC 3.2.1.86
   H2O + Salicin 6-phosphate → 2-(Hydroxymethyl)phenol + beta-D-glucose 6-phosphate  (cytosol)
   Genes: (SAG0340_RS115980 or WP_000989485.1 or WP_000215675.1 or SAG0340_RS111240) or (SAG0340_RS115980 or WP_000989485.1 or WP_000215675.1 or SAG0340_RS111240)
   MetaNetX MNXR54928

16. Arbutin 6-phosphate glucohydrolase (AB6PGH), EC 3.2.1.86
   Arbutin 6-phosphate + H2O → D-Glucose 6-phosphate + Hydroquinone  (cytosol)
   Genes: SAG0340_RS111240 or WP_000215675.1 or WP_000989485.1 or SAG0340_RS115980
   MetaNetX MNXR80352

17. Arbutin 6-phosphate glucohydrolase (AB6PGH2), EC 3.2.1.86
   Arbutin 6-phosphate + H2O → beta-D-glucose 6-phosphate + Hydroquinone  (cytosol)
   Genes: (WP_000989485.1 or WP_000215675.1 or SAG0340_RS111240 or SAG0340_RS115980) or (SAG0340_RS111240 or WP_000215675.1 or WP_000989485.1 or SAG0340_RS115980)
   MetaNetX MNXR79708

18. Acetyl Coenzyme A Synthetase (ACS), EC 6.2.1.1
   Acetate + ATP + CoA → Acetyl-CoA + AMP + Diphosphate  (cytosol)
   Rhea 23179; KEGG R00235; MetaNetX MNXR95413

19. pyruvate dehydrogenase (dihydrolipoamide) reversible (PDHbr), EC 2.3.1.12
   S-Acetyldihydrolipoamide + CoA ⇌ Acetyl-CoA + dihydrolipoamide  (cytosol)
   Genes: SAG0340_RS115085
   MetaNetX MNXR55828

20. pyruvate dehydrogenase (dihydrolipoamide dehydrogenase) (PDHc), EC 1.8.1.4
   dihydrolipoamide + NAD+ → H+ + lipoamide + NADH  (cytosol)
   Genes: SAG0340_RS115090 or SAG0340_RS112315
   MetaNetX MNXR55548

21. alcohol dehydrogenase (ethanol) (ALCD2x), EC 1.1.1.1, 1.1.1.71
   Ethanol + NAD+ ⇌ Acetaldehyde + H+ + NADH  (cytosol)
   Genes: (QOR44_RS07990 [WP_001200719.1] or SAG0340_RS114265 or SAG0340_RS114270) or (SAG0340_RS114265 or QOR44_RS07990 [WP_001200719.1] or SAG0340_RS114270)
   Rhea 25293; KEGG R00754; MetaNetX MNXR95725

22. 6-phospho-beta-glucosidase (BGLA1), EC 3.2.1.86
   6-Phospho-beta-D-glucosyl-(1,4)-D-glucose + H2O → D-Glucose 6-phosphate + D-glucose  (cytosol)
   Genes: (SAG0340_RS115980 or SAG0340_RS111240 or WP_000989485.1 or WP_000215675.1) or (SAG0340_RS115980 or WP_000989485.1 or WP_000215675.1 or SAG0340_RS111240)
   MetaNetX MNXR93692

23. aldose 1-epimerase (glucose), reversible (GALM1r), EC 5.1.3.3
   beta D-glucose ⇌ D-glucose  (cytosol)
   Genes: WP_000119700.1 or SAG0340_RS116770 or SAG0340_RS116775
   MetaNetX MNXR93728

24. Hexokinase (D-Glucose:ATP) (HEX1), EC 2.7.1.1, 2.7.1.2
   ATP + D-glucose → ADP + D-Glucose 6-phosphate + H+  (cytosol)
   Genes: WP_000038546.1 or SAG0340_RS118690
   Rhea 17828; KEGG R00299; MetaNetX MNXR100612

25. Enolase (ENO), EC 4.2.1.11
   D-Glycerate 2-phosphate ⇌ H2O + Phosphoenolpyruvate  (cytosol)
   Genes: 1154931.3.544_3.peg
   Rhea 10167; KEGG R00658; MetaNetX MNXR97932

26. Pyruvate Kinase (PYK), EC 2.7.1.40
   ADP + H+ + Phosphoenolpyruvate → ATP + Pyruvate  (cytosol)
   Genes: 1154931.3.1149_36.peg
   Rhea 18160; KEGG R00200; MetaNetX MNXR103371

27. L-Lactate Dehydrogenase (LDH_L), EC 1.1.1.27
   L-lactate + NAD+ ⇌ H+ + NADH + Pyruvate  (cytosol)
   Genes: (SAG0340_RS114010 or QOR44_RS04470 [WP_000127487.1] or SAG0340_RS114795 or WP_000197055.1) or (QOR44_RS04470 [WP_000127487.1] or SAG0340_RS114010 or SAG0340_RS114795 or WP_000197055.1)
   Rhea 23447; KEGG R00703; MetaNetX MNXR101040

28. Pyruvate,phosphate dikinase. (PPDK), EC 2.7.9.1
   ATP + phosphate + Pyruvate → AMP + H+ + Phosphoenolpyruvate + Diphosphate  (cytosol)
   Genes: WP_000448264.1 or SAG0340_RS119290
   MetaNetX MNXR4389

29. fructose-1-phosphate kinase (FRUK), EC 2.7.1.56
   ATP + D-Fructose 1-phosphate → ADP + D-Fructose 1,6-bisphosphate + H+  (cytosol)
   Genes: (WP_000640758.1 or SAG0340_RS120395) and (WP_000604245.1 or SAG0340_RS112640)
   MetaNetX MNXR2301

30. glucose-1-phosphate adenylyltransferase (GLGC), EC 2.7.7.27
   ATP + D-Glucose 1-phosphate + H+ → ADP alpha-D-glucoside(2-) + Diphosphate  (cytosol)
   Genes: SAG0340_RS115690 and (WP_000787290.1 or SAG0340_RS115695)
   MetaNetX MNXR33815

31. ATPD-glucose 6-phosphotransferase (HEXb), EC 2.7.1.1
   ATP + beta D-glucose → ADP + beta-D-glucose 6-phosphate + H+  (cytosol)
   Genes: WP_000038546.1 or SAG0340_RS118690
   MetaNetX MNXR5673

32. Phosphofructokinase (PFK_2), EC 2.7.1.11
   ATP + D-Tagatose 6-phosphate → ADP + H+ + D-Tagatose 1,6-biphosphate  (cytosol)
   Genes: ((SAG0340_RS112640 or WP_000604245.1) and (SAG0340_RS120395 or WP_000640758.1)) or SAG0340_RS115245 or SAG0340_RS112845
   MetaNetX MNXR4173